ecModel (SysBioChalmers/EnzymeConstrained_humanModels): Terpenoid backbone biosynthesis
Organism: Homo sapiens
20 reactions and 14 genes.

1. (arm)
   acetoacetyl-CoA + acetyl-CoA + H2O → pmet_HMR_1573  (mitochondria)
   Genes: HMGCS1 or HMGCS2

2. (No1)
   0.0066613 prot_Q01581 [extracellular] + pmet_HMR_1573 [mitochondria] → CoA [mitochondria] + H+ [mitochondria] + HMG-CoA [mitochondria]
   Genes: HMGCS1

3. (No2)
   0.0066613 prot_P54868 [extracellular] + pmet_HMR_1573 [mitochondria] → CoA [mitochondria] + H+ [mitochondria] + HMG-CoA [mitochondria]
   Genes: HMGCS2

4. (arm)
   farnesyl-PP + 7 isopentenyl-pPP → pmet_HMR_6901  (cytosol)
   Genes: PDSS1 or PDSS2

5. (No1)
   pmet_HMR_6901 [cytosol] + 2.4155e-05 prot_Q5T2R2 [extracellular] → all-trans-decaprenyl-diphosphate [cytosol] + 7 PPi [cytosol]
   Genes: PDSS1

6. (No2)
   pmet_HMR_6901 [cytosol] + 2.4155e-05 prot_Q86YH6 [extracellular] → all-trans-decaprenyl-diphosphate [cytosol] + 7 PPi [cytosol]
   Genes: PDSS2

7. (No1)
   4-hydroxybenzoate [mitochondria] + all-trans-decaprenyl-diphosphate [mitochondria] + 0.036619 prot_Q96H96 [extracellular] → 3-decaprenyl-4-hydroxybenzoate [mitochondria] + PPi [mitochondria]
   Genes: COQ2

8. (No1)
   3-decaprenyl-4-hydroxybenzoate [mitochondria] + H+ [mitochondria] + NADPH [mitochondria] + O2 [mitochondria] + 1.177e-05 prot_Q9Y2Z9 [extracellular] → 3,4-dihydroxy-5-all-trans-decaprenylbenzoate [mitochondria] + H2O [mitochondria] + NADP+ [mitochondria]
   Genes: COQ6

9. (No1)
   3,4-dihydroxy-5-all-trans-decaprenylbenzoate [mitochondria] + SAM [mitochondria] + 3.1566e-06 prot_Q9NZJ6 [extracellular] → 3-methoxy-4-hydroxy-5-all-trans-decaprenylbenzoate [mitochondria] + H+ [mitochondria] + SAH [mitochondria]
   Genes: COQ3

10. HMR_6906, EC 4.1.1.-
   3-methoxy-4-hydroxy-5-all-trans-decaprenylbenzoate + H+ → 2-methoxy-6-(all-trans-decaprenyl)phenol + CO2  (mitochondria)

11. (No1)
   2-methoxy-6-(all-trans-decaprenyl)phenol [mitochondria] + 3 H+ [mitochondria] + NADPH [mitochondria] + O2 [mitochondria] + 1.177e-05 prot_Q9Y2Z9 [extracellular] → 2-methoxy-6-all trans-decaprenyl-2-methoxy-1,4-benzoquinol [mitochondria] + H2O [mitochondria] + NADP+ [mitochondria]
   Genes: COQ6

12. (No1)
   2-methoxy-6-all trans-decaprenyl-2-methoxy-1,4-benzoquinol [mitochondria] + SAM [mitochondria] + 3.1566e-06 prot_Q5HYK3 [extracellular] → 6-methoxy-3-methyl-2-all-trans-decaprenyl-1,4-benzoquinol [mitochondria] + H+ [mitochondria] + SAH [mitochondria]
   Genes: COQ5

13. (No1)
   6-methoxy-3-methyl-2-all-trans-decaprenyl-1,4-benzoquinol [mitochondria] + H+ [mitochondria] + NADPH [mitochondria] + O2 [mitochondria] + 1.177e-05 prot_Q99807 [extracellular] → 3-demethylubiquinol-10 [mitochondria] + H2O [mitochondria] + NADP+ [mitochondria]
   Genes: COQ7

14. (No1)
   3-demethylubiquinol-10 [mitochondria] + SAM [mitochondria] + 3.1566e-06 prot_Q9NZJ6 [extracellular] → 2 H+ [mitochondria] + SAH [mitochondria] + ubiquinol [mitochondria]
   Genes: COQ3

15. HMR_7165
   cysteine → L-cysteine + H2O  (cytosol)

16. (No1)
   L-cysteine [cytosol] + farnesyl-PP [cytosol] + 0.00042088 prot_P49354 [extracellular] + 0.00042088 prot_P49356 [extracellular] → PPi [cytosol] + S-farnesyl-protein [cytosol]
   Genes: FNTA and FNTB

17. (No1)
   H2O [cytosol] + S-farnesyl-protein [cytosol] + 1.7841e-06 prot_O75844 [extracellular] → S-farnesyl-L-cysteine [cytosol]
   Genes: ZMPSTE24

18. (No1)
   S-farnesyl-L-cysteine [cytosol] + SAM [cytosol] + 0.00022222 prot_O60725 [extracellular] → S-farnesyl-L-cysteine-methyl ester [cytosol] + H+ [cytosol] + SAH [cytosol]
   Genes: ICMT

19. HMR_7169
   S-farnesyl-L-cysteine-methyl ester + H2O → farnesylcysteine  (cytosol)

20. (No1)
   farnesylcysteine [cytosol] + H2O [cytosol] + O2 [cytosol] + 2.0886 prot_Q9UHG3 [extracellular] → 2-trans,6-trans-farnesal [cytosol] + cysteine [cytosol] + H2O2 [cytosol]
   Genes: PCYOX1